A KEGG organism pathway
Organism: Oceanisphaera profunda (Prokaryotes > Bacteria > other Gammaproteobacteria > Oceanisphaera) (part 2 of 2)
Genes are placed on KEGG's reference pathway by orthology. The organism may not use every step.

Further reactions
  L-Methionine <=> S-Adenosyl-L-methionine. Orthophosphate + Diphosphate + S-Adenosyl-L-methionine <=> ATP + L-Methionine + H2O (R00177, EC 2.5.1.6). Catalysed by S-adenosylmethionine synthetase: CBP31_13795.
  L-Serine <=> O-Acetyl-L-serine. L-Serine + Acetyl-CoA <=> O-Acetyl-L-serine + CoA (R00586, EC 2.3.1.30). Catalysed by serine O-acetyltransferase: CBP31_06495.
  Prephenate <=> L-Arogenate. Oxaloacetate + L-Arogenate <=> L-Aspartate + Prephenate (R01731, EC 2.6.1.57). Catalysed by aromatic-amino-acid transaminase: CBP31_00385.
  L-Arogenate <=> L-Phenylalanine. L-Arogenate <=> L-Phenylalanine + H2O + CO2 (R00691, EC 4.2.1.51). Catalysed by chorismate mutase / prephenate dehydratase: CBP31_12930.
  L-Glutamate + L-Cysteine => gamma-L-Glutamyl-L-cysteine. ATP + L-Glutamate + L-Cysteine <=> ADP + Orthophosphate + gamma-L-Glutamyl-L-cysteine (R00894, EC 6.3.2.2). Catalysed by glutamate---cysteine ligase: CBP31_10430, CBP31_15040.
  trans,trans-Farnesyl diphosphate <=> di-trans,poly-cis-Undecaprenyl diphosphate. trans,trans-Farnesyl diphosphate + 8 Isopentenyl diphosphate <=> di-trans,poly-cis-Undecaprenyl diphosphate + 8 Diphosphate (R06447, EC 2.5.1.31). Catalysed by undecaprenyl diphosphate synthase: CBP31_03225.
  trans,trans-Farnesyl diphosphate <=> all-trans-Octaprenyl diphosphate. trans,trans-Farnesyl diphosphate + 5 Isopentenyl diphosphate <=> all-trans-Octaprenyl diphosphate + 5 Diphosphate (R09248, EC 2.5.1.90). Catalysed by octaprenyl-diphosphate synthase: CBP31_11045.
  Acyl-carrier protein + Malonyl-CoA <=> Malonyl-[acyl-carrier protein]. Malonyl-CoA + Acyl-carrier protein <=> CoA + Malonyl-[acyl-carrier protein] (R01626, EC 2.3.1.39). Catalysed by [acyl-carrier-protein] S-malonyltransferase: CBP31_15175.
  Acetyl-CoA <=> Malonyl-CoA. ATP + Acetyl-CoA + HCO3- <=> ADP + Orthophosphate + Malonyl-CoA (R00742, EC 6.4.1.2). Catalysed by acetyl-CoA carboxylase, biotin carboxylase subunit: CBP31_11705; acetyl-CoA carboxylase carboxyl transferase subunit alpha: CBP31_03165; acetyl-CoA carboxylase carboxyl transferase subunit beta: CBP31_14555; acetyl-CoA carboxylase biotin carboxyl carrier protein: CBP31_11710.
  Acetate <=> Acetyl-CoA. ATP + Acetate + CoA <=> AMP + Diphosphate + Acetyl-CoA (R00235, EC 6.2.1.1). Catalysed by acetyl-CoA synthetase: CBP31_11720.
  Propanoyl-CoA + Acetyl-CoA <=> 2-Methylacetoacetyl-CoA. Propanoyl-CoA + Acetyl-CoA <=> CoA + 2-Methylacetoacetyl-CoA (R00927, EC 2.3.1.16). Catalysed by acetyl-CoA acyltransferase: CBP31_01215, CBP31_07115.
  Malonyl-CoA <=> Dodecanoyl-[acyl-carrier protein]. Malonyl-CoA + Acetyl-CoA <=> Dodecanoyl-[acyl-carrier protein] (R11671). Catalysed by 3-oxoacyl-[acyl-carrier protein] reductase: CBP31_00995, fabG (CBP31_04635), CBP31_07420, CBP31_10630, fabG (CBP31_15180); [acyl-carrier-protein] S-malonyltransferase: CBP31_15175.
  Oxaloacetate <=> Phosphoenolpyruvate. ATP + Oxaloacetate <=> ADP + Phosphoenolpyruvate + CO2 (R00341, EC 4.1.1.49). Catalysed by phosphoenolpyruvate carboxykinase (ATP): CBP31_08640.
  Pyruvate <=> Phosphoenolpyruvate. ATP + Pyruvate + H2O <=> AMP + Phosphoenolpyruvate + Orthophosphate (R00199, EC 2.7.9.2). Catalysed by pyruvate, water dikinase: CBP31_01390.
  Pyruvate <=> Phosphoenolpyruvate. ATP + Pyruvate <=> ADP + Phosphoenolpyruvate (R00200, EC 2.7.1.40). Catalysed by pyruvate kinase: CBP31_01335.
  Pyruvate <=> Acetyl-CoA. Pyruvate + CoA + NAD+ <=> Acetyl-CoA + CO2 + NADH + H+ (R00209, EC 1.2.1.104). Catalysed by pyruvate dehydrogenase E1 component: CBP31_04795; dihydrolipoyl dehydrogenase: CBP31_04420, CBP31_04785; pyruvate dehydrogenase E2 component (dihydrolipoyllysine-residue acetyltransferase): aceF (CBP31_04790).
  4-Coumarate <=> 4-Hydroxystyrene. 4-Coumarate <=> 4-Hydroxystyrene + CO2 (R02952, EC 4.1.1.102). Catalysed by flavin prenyltransferase: CBP31_05875.
  Dopamine <=> 3,4-Dihydroxyphenylacetaldehyde. Dopamine + H2O + Oxygen <=> 3,4-Dihydroxyphenylacetaldehyde + Ammonia + Hydrogen peroxide (R04300, EC 1.4.3.4). Catalysed by monoamine oxidase: CBP31_00965.
  L-Tyrosine <=> 3-(4-Hydroxyphenyl)pyruvate. L-Tyrosine + 2-Oxoglutarate <=> 3-(4-Hydroxyphenyl)pyruvate + L-Glutamate (R00734, EC 2.6.1.57, 2.6.1.9). Catalysed by histidinol-phosphate aminotransferase: CBP31_00320, CBP31_01870; aromatic-amino-acid transaminase: CBP31_00385.
  Dimethylallyl diphosphate <=> tRNA containing 6-isopentenyladenosine. Dimethylallyl diphosphate + tRNA adenine <=> Diphosphate + tRNA containing 6-isopentenyladenosine (R01122, EC 2.5.1.75). Catalysed by tRNA dimethylallyltransferase: CBP31_11015.
  Dimethylallyl diphosphate <=> 1-Hydroxy-2-methyl-2-butenyl 4-diphosphate. Dimethylallyl diphosphate + 2 Oxidized ferredoxin + H2O <=> 1-Hydroxy-2-methyl-2-butenyl 4-diphosphate + 2 Reduced ferredoxin + 2 H+ (R08210, EC 1.17.7.4). Catalysed by 4-hydroxy-3-methylbut-2-en-1-yl diphosphate reductase: CBP31_10340.
  Menaquinone <=> Menaquinol. Menaquinone + H+ + NADH <=> Menaquinol + NAD+ (R02964, EC 1.6.5.2). Catalysed by NAD(P)H dehydrogenase (quinone): CBP31_07265.
  Phylloquinol <=> Phylloquinone. Phylloquinone + NADH + H+ <=> Phylloquinol + NAD+ (R03816, EC 1.6.5.2). Catalysed by NAD(P)H dehydrogenase (quinone): CBP31_07265.
  L-Valine <=> 3-Methyl-2-oxobutanoic acid. L-Valine + Pyruvate <=> 3-Methyl-2-oxobutanoic acid + L-Alanine (R01215, EC 2.6.1.66). Catalysed by valine--pyruvate aminotransferase: CBP31_07150; alanine-synthesizing transaminase: CBP31_03730.
  2-Oxoglutarate <=> Succinyl-CoA. 2-Oxoglutarate + CoA + NAD+ <=> Succinyl-CoA + CO2 + NADH + H+ (R08549, EC 1.2.1.105). Catalysed by 2-oxoglutarate dehydrogenase E1 component: CBP31_02000; dihydrolipoyl dehydrogenase: CBP31_04420, CBP31_04785; 2-oxoglutarate dehydrogenase E2 component (dihydrolipoamide succinyltransferase): CBP31_01995.
  L-Glutamate <=> 2-Oxoglutarate. 2 L-Glutamate + NADP+ <=> L-Glutamine + 2-Oxoglutarate + NADPH + H+ (R00114, EC 1.4.1.13). Catalysed by glutamate synthase (NADPH) large chain: CBP31_05665; glutamate synthase (NADPH) small chain: CBP31_05670.
  L-Glutamate <=> L-Glutamyl 5-phosphate. ATP + L-Glutamate <=> ADP + L-Glutamyl 5-phosphate (R00239, EC 2.7.2.11). Catalysed by glutamate 5-kinase: CBP31_12010.
  L-Glutamate <=> N-Acetyl-L-glutamate. Acetyl-CoA + L-Glutamate <=> CoA + N-Acetyl-L-glutamate (R00259, EC 2.3.1.1). Catalysed by argininosuccinate lyase / amino-acid N-acetyltransferase: CBP31_08800; amino-acid N-acetyltransferase: CBP31_01695.
  N-Acetyl-L-glutamate <=> N-Acetyl-L-glutamate 5-phosphate. ATP + N-Acetyl-L-glutamate <=> ADP + N-Acetyl-L-glutamate 5-phosphate (R02649, EC 2.7.2.8). Catalysed by acetylglutamate kinase: CBP31_08785.
  L-Glutamate + L-Aspartate 4-semialdehyde <=> 2-Oxoglutarate + L-2,4-Diaminobutanoate (R06977, EC 2.6.1.76). Catalysed by diaminobutyrate-2-oxoglutarate transaminase: CBP31_00700.
  Uroporphyrinogen I <=> Coproporphyrinogen I. Uroporphyrinogen I <=> Coproporphyrinogen I + 4 CO2 (R04972, EC 4.1.1.37). Catalysed by uroporphyrinogen decarboxylase: CBP31_10715.
  Heme <=> Heme O. Heme + H2O + trans,trans-Farnesyl diphosphate <=> Heme O + Diphosphate (R07411, EC 2.5.1.141). Catalysed by heme o synthase: CBP31_06520, CBP31_08480.
  Heme <=> Biliverdin-IX-delta. Heme + 3 Reduced acceptor + 3 Oxygen <=> Biliverdin-IX-delta + CO + Fe2+ + 3 Acceptor + 3 H2O (R11816, EC 1.14.99.58). Catalysed by heme oxygenase (biliverdin-IX-beta and delta-forming): CBP31_14485.
  3-Phospho-D-glycerate <=> 3-Phospho-D-glyceroyl phosphate. ATP + 3-Phospho-D-glycerate <=> ADP + 3-Phospho-D-glyceroyl phosphate (R01512, EC 2.7.2.3). Catalysed by phosphoglycerate kinase: CBP31_02715.
  3-Phospho-D-glycerate <=> 3-Phosphonooxypyruvate. 3-Phospho-D-glycerate + NAD+ <=> 3-Phosphonooxypyruvate + NADH + H+ (R01513, EC 1.1.1.95). Catalysed by D-3-phosphoglycerate dehydrogenase / 2-oxoglutarate reductase: CBP31_02660.
  L-Serine <=> Pyruvate. L-Serine <=> Pyruvate + Ammonia (R00220, EC 4.3.1.17, 4.3.1.19). Catalysed by L-serine dehydratase: CBP31_14980; threonine dehydratase: CBP31_07665.
  L-Serine <=> O-Phospho-L-serine. O-Phospho-L-serine + H2O <=> L-Serine + Orthophosphate (R00582, EC 3.1.3.3). Catalysed by phosphoserine phosphatase: CBP31_10690.
  O-Phospho-L-serine <=> 3-Phosphonooxypyruvate. O-Phospho-L-serine + 2-Oxoglutarate <=> 3-Phosphonooxypyruvate + L-Glutamate (R04173, EC 2.6.1.52). Catalysed by phosphoserine aminotransferase: CBP31_01875.
  L-Cystathionine <=> L-Homocysteine. L-Cystathionine + H2O <=> L-Homocysteine + Ammonia + Pyruvate (R01286, EC 4.4.1.13). Catalysed by cysteine-S-conjugate beta-lyase: CBP31_01730.
  L-Homocysteine <=> L-Methionine. 5-Methyltetrahydrofolate + L-Homocysteine <=> Tetrahydrofolate + L-Methionine (R00946, EC 2.1.1.13). Catalysed by 5-methyltetrahydrofolate--homocysteine methyltransferase: CBP31_09450.
  2-(2'-Methylthio)ethylmalic acid <=> 3-(2'-Methylthio)ethylmalic acid (R08620, EC 4.2.1.170). Catalysed by 3-isopropylmalate/(R)-2-methylmalate dehydratase large subunit: CBP31_05535.
  2-Oxo-5-methylthiopentanoic acid <=> Homomethionine. 2-Oxo-5-methylthiopentanoic acid + L-Amino acid <=> Homomethionine + 2-Oxo acid (R08622, EC 2.6.1.-). Catalysed by branched-chain amino acid aminotransferase: CBP31_07310.
  L-Homocysteine <=> L-Methionine. 5-Methyltetrahydropteroyltri-L-glutamate + L-Homocysteine <=> Tetrahydropteroyltri-L-glutamate + L-Methionine (R04405, EC 2.1.1.14). Catalysed by 5-methyltetrahydropteroyltriglutamate--homocysteine methyltransferase: CBP31_05210.
  D-Glycerate <=> 2-Phospho-D-glycerate. D-Glycerate + ATP <=> 2-Phospho-D-glycerate + ADP (R08572, EC 2.7.1.165). Catalysed by glycerate 2-kinase: CBP31_00210.
  2-Phospho-D-glycerate <=> Phosphoenolpyruvate. 2-Phospho-D-glycerate <=> Phosphoenolpyruvate + H2O (R00658, EC 4.2.1.11). Catalysed by enolase 1/2/3: CBP31_04605.
  2-Phospho-D-glycerate <=> 3-Phospho-D-glycerate (R01518, EC 5.4.2.12). Catalysed by 2,3-bisphosphoglycerate-independent phosphoglycerate mutase: CBP31_06265.
  Ammonia <=> Carbamoyl phosphate. ATP + Ammonia + HCO3- <=> ADP + Carbamoyl phosphate + H2O (R00150, EC 2.7.2.2). Catalysed by carbamate kinase: CBP31_14840.
  Ammonia <=> L-Glutamine. L-Glutamine + H2O <=> L-Glutamate + Ammonia (R00256, EC 6.3.5.5). Catalysed by carbamoyl-phosphate synthase large subunit: CBP31_03360, carB; carbamoyl-phosphate synthase small subunit: CBP31_13750.
  L-Proline <=> (S)-1-Pyrroline-5-carboxylate. L-Proline + NAD+ <=> (S)-1-Pyrroline-5-carboxylate + NADH + H+ (R01248, EC 1.5.1.2). Catalysed by pyrroline-5-carboxylate reductase: CBP31_04950.
  L-Proline <=> (S)-1-Pyrroline-5-carboxylate. L-Proline + NADP+ <=> (S)-1-Pyrroline-5-carboxylate + NADPH + H+ (R01251, EC 1.5.1.2). Catalysed by pyrroline-5-carboxylate reductase: CBP31_04950.
  L-Proline <=> (S)-1-Pyrroline-5-carboxylate. L-Proline + Quinone <=> (S)-1-Pyrroline-5-carboxylate + Hydroquinone (R01253, EC 1.5.5.2). Catalysed by RHH-type transcriptional regulator, proline utilization regulon repressor / proline dehydrogenase / delta 1-pyrroline-5-carboxylate dehydrogenase: CBP31_05110.
  ATP + Glycerol <=> ADP + sn-Glycerol 3-phosphate (R00847, EC 2.7.1.30). Catalysed by glycerol kinase: CBP31_14910.
  CDP-diacylglycerol <=> Phosphatidylserine. CDP-diacylglycerol + L-Serine <=> CMP + Phosphatidylserine (R01800, EC 2.7.8.8). Catalysed by CDP-diacylglycerol---serine O-phosphatidyltransferase: pssA (CBP31_08015).
  Phosphatidylserine <=> Phosphatidylethanolamine. Phosphatidylserine <=> Phosphatidylethanolamine + CO2 (R02055, EC 4.1.1.65). Catalysed by phosphatidylserine decarboxylase: CBP31_10945.
  Phosphatidate <=> CDP-diacylglycerol. CTP + Phosphatidate <=> Diphosphate + CDP-diacylglycerol (R01799, EC 2.7.7.41). Catalysed by phosphatidate cytidylyltransferase: CBP31_03220, CBP31_05355.
  Phosphatidate <=> 1-Acyl-sn-glycerol 3-phosphate. Phosphatidate + CoA <=> 1-Acyl-sn-glycerol 3-phosphate + Acyl-CoA (R02241, EC 2.3.1.51). Catalysed by 1-acyl-sn-glycerol-3-phosphate acyltransferase: CBP31_09875.
  1,2-Diacyl-sn-glycerol <=> Phosphatidate. ATP + 1,2-Diacyl-sn-glycerol <=> ADP + Phosphatidate (R02240, EC 2.7.1.107). Catalysed by diacylglycerol kinase (ATP): CBP31_02355.
  ADP <=> ATP. ATP + NDP <=> ADP + Nucleoside triphosphate (R00331, EC 2.7.4.6). Catalysed by nucleoside-diphosphate kinase: CBP31_03800.
  L-Glutamate 5-semialdehyde <=> L-Glutamyl 5-phosphate. L-Glutamate 5-semialdehyde + Orthophosphate + NADP+ <=> L-Glutamyl 5-phosphate + NADPH + H+ (R03313, EC 1.2.1.41). Catalysed by glutamate-5-semialdehyde dehydrogenase: CBP31_12015.
  N-Acetyl-L-glutamate 5-semialdehyde <=> N-Acetyl-L-glutamate 5-phosphate. N-Acetyl-L-glutamate 5-semialdehyde + Orthophosphate + NADP+ <=> N-Acetyl-L-glutamate 5-phosphate + NADPH + H+ (R03443, EC 1.2.1.38). Catalysed by N-acetyl-gamma-glutamyl-phosphate reductase: CBP31_08780.
  sn-Glycerol 3-phosphate <=> Glycerone phosphate. sn-Glycerol 3-phosphate + NAD+ <=> Glycerone phosphate + NADH + H+ (R00842, EC 1.1.1.94). Catalysed by glycerol-3-phosphate dehydrogenase (NAD(P)+): CBP31_06250.
  sn-Glycerol 3-phosphate <=> Glycerone phosphate. sn-Glycerol 3-phosphate + NADP+ <=> Glycerone phosphate + NADPH + H+ (R00844, EC 1.1.1.94). Catalysed by glycerol-3-phosphate dehydrogenase (NAD(P)+): CBP31_06250.
  sn-Glycerol 3-phosphate <=> Glycerone phosphate. sn-Glycerol 3-phosphate + FAD <=> Glycerone phosphate + FADH2 (R00848, EC 1.1.5.3). Catalysed by glycerol-3-phosphate dehydrogenase: CBP31_14900.
  sn-Glycerol 3-phosphate <=> 1-Acyl-sn-glycerol 3-phosphate. Acyl phosphate + sn-Glycerol 3-phosphate <=> 1-Acyl-sn-glycerol 3-phosphate + Orthophosphate (R12241, EC 2.3.1.275). Catalysed by acyl phosphate:glycerol-3-phosphate acyltransferase: CBP31_05175.
  D-Ribulose 5-phosphate <=> D-Xylulose 5-phosphate (R01529, EC 5.1.3.1). Catalysed by ribulose-phosphate 3-epimerase: CBP31_04365.
  2-Polyprenyl-6-methoxyphenol <=> 2-Polyprenyl-6-methoxy-1,4-benzoquinone. 2-Polyprenyl-6-methoxyphenol + Oxygen <=> 2-Polyprenyl-6-methoxy-1,4-benzoquinone + H2O (R08773, EC 1.14.13.-). Catalysed by 2-octaprenyl-6-methoxyphenol hydroxylase: CBP31_02585.
  2-Polyprenyl-6-methoxy-1,4-benzoquinone <=> 2-Polyprenyl-3-methyl-6-methoxy-1,4-benzoquinone. 2-Polyprenyl-6-methoxy-1,4-benzoquinone + S-Adenosyl-L-methionine <=> 2-Polyprenyl-3-methyl-6-methoxy-1,4-benzoquinone + S-Adenosyl-L-homocysteine (R08774). Catalysed by demethylmenaquinone methyltransferase / 2-methoxy-6-polyprenyl-1,4-benzoquinol methylase: CBP31_08975.
  2-Polyprenyl-3-methyl-6-methoxy-1,4-benzoquinone <=> 2-Polyprenyl-3-methyl-5-hydroxy-6-methoxy-1,4-benzoquinone. 2-Polyprenyl-3-methyl-6-methoxy-1,4-benzoquinone + Reduced acceptor + Oxygen <=> 2-Polyprenyl-3-methyl-5-hydroxy-6-methoxy-1,4-benzoquinone + Acceptor + H2O (R08775, EC 1.14.13.-). Catalysed by 3-demethoxyubiquinol 3-hydroxylase: ubiF.
  D-Fructose 6-phosphate <=> D-Fructose 1,6-bisphosphate. ATP + D-Fructose 6-phosphate <=> ADP + D-Fructose 1,6-bisphosphate (R00756, EC 2.7.1.11). Catalysed by 6-phosphofructokinase 1: CBP31_01065.
  D-Fructose 1,6-bisphosphate <=> Glycerone phosphate + D-Glyceraldehyde 3-phosphate (R01068, EC 4.1.2.13). Catalysed by fructose-bisphosphate aldolase, class II: CBP31_02710.
  D-Glyceraldehyde 3-phosphate <=> Glycerone phosphate (R01015, EC 5.3.1.1). Catalysed by triosephosphate isomerase (TIM): CBP31_01060.
  D-Glyceraldehyde 3-phosphate <=> 3-Phospho-D-glyceroyl phosphate. D-Glyceraldehyde 3-phosphate + Orthophosphate + NAD+ <=> 3-Phospho-D-glyceroyl phosphate + NADH + H+ (R01061, EC 1.2.1.12). Catalysed by glyceraldehyde 3-phosphate dehydrogenase (phosphorylating): CBP31_13630, CBP31_13640.
  D-Glyceraldehyde 3-phosphate + D-Fructose 6-phosphate <=> D-Erythrose 4-phosphate + D-Xylulose 5-phosphate. D-Fructose 6-phosphate + D-Glyceraldehyde 3-phosphate <=> D-Erythrose 4-phosphate + D-Xylulose 5-phosphate (R01067, EC 2.2.1.1). Catalysed by transketolase: CBP31_13800.
  D-Glyceraldehyde 3-phosphate + Sedoheptulose 7-phosphate <=> D-Xylulose 5-phosphate + D-Ribose 5-phosphate. Sedoheptulose 7-phosphate + D-Glyceraldehyde 3-phosphate <=> D-Ribose 5-phosphate + D-Xylulose 5-phosphate (R01641, EC 2.2.1.1). Catalysed by transketolase: CBP31_13800.
  D-Ribose 5-phosphate <=> 5-Phospho-alpha-D-ribose 1-diphosphate. ATP + D-Ribose 5-phosphate <=> AMP + 5-Phospho-alpha-D-ribose 1-diphosphate (R01049, EC 2.7.6.1). Catalysed by ribose-phosphate pyrophosphokinase: CBP31_12265.
  D-Glyceraldehyde 3-phosphate + Sedoheptulose 7-phosphate <=> D-Erythrose 4-phosphate + D-Fructose 6-phosphate. Sedoheptulose 7-phosphate + D-Glyceraldehyde 3-phosphate <=> D-Erythrose 4-phosphate + D-Fructose 6-phosphate (R08575, EC 2.2.1.2). Catalysed by transaldolase: CBP31_12380.
  D-Fructose 6-phosphate <=> D-Fructose 1,6-bisphosphate. D-Fructose 1,6-bisphosphate + H2O <=> D-Fructose 6-phosphate + Orthophosphate (R00762, EC 3.1.3.11). Catalysed by fructose-1,6-bisphosphatase II: CBP31_06695; fructose-1,6-bisphosphatase I: CBP31_02030.
  L-2-Aminoadipate <=> 2-Oxoadipate. L-2-Aminoadipate + 2-Oxoglutarate <=> 2-Oxoadipate + L-Glutamate (R01939, EC 2.6.1.39). Catalysed by 2-aminoadipate transaminase: CBP31_10040.
  2-Oxoadipate <=> Glutaryl-CoA. 2-Oxoadipate + CoA + NAD+ <=> Glutaryl-CoA + CO2 + NADH + H+ (R01933, EC 1.2.1.-). Catalysed by dihydrolipoyl dehydrogenase: CBP31_04420, CBP31_04785; 2-oxoglutarate dehydrogenase E2 component (dihydrolipoamide succinyltransferase): CBP31_01995.
  Indole <=> L-Tryptophan. L-Serine + Indole <=> L-Tryptophan + H2O (R00674, EC 4.2.1.20). Catalysed by tryptophan synthase alpha chain: CBP31_02995; tryptophan synthase beta chain: CBP31_02990.
  meso-2,6-Diaminoheptanedioate <=> L-2-Amino-6-oxoheptanedioate. meso-2,6-Diaminoheptanedioate + NADP+ + H2O <=> L-2-Amino-6-oxoheptanedioate + Ammonia + NADPH + H+ (R02755, EC 1.4.1.16). Catalysed by diaminopimelate dehydrogenase: CBP31_13355.
  L-Arginine <=> Agmatine. L-Arginine <=> Agmatine + CO2 (R00566, EC 4.1.1.19). Catalysed by arginine decarboxylase: CBP31_11405; arginine decarboxylase: CBP31_01355.
  Agmatine <=> N-Carbamoylputrescine. Agmatine + H2O <=> N-Carbamoylputrescine + Ammonia (R01416, EC 3.5.3.12). Catalysed by agmatine deiminase: CBP31_14570.
  Prephenate <=> 3-(4-Hydroxyphenyl)pyruvate. Prephenate + NAD+ <=> 3-(4-Hydroxyphenyl)pyruvate + CO2 + NADH + H+ (R01728, EC 1.3.1.12). Catalysed by chorismate mutase / prephenate dehydrogenase: tyrA.
  Isocitrate <=> 2-Oxoglutarate. Isocitrate + NAD+ <=> 2-Oxoglutarate + CO2 + NADH + H+ (R00709, EC 1.1.1.41). Catalysed by isocitrate dehydrogenase (NAD+): CBP31_13280.
  Isocitrate <=> Oxalosuccinate. Isocitrate + NADP+ <=> Oxalosuccinate + NADPH + H+ (R01899, EC 1.1.1.42). Catalysed by isocitrate dehydrogenase: CBP31_09250.
  Oxalosuccinate <=> 2-Oxoglutarate. Oxalosuccinate <=> 2-Oxoglutarate + CO2 (R00268, EC 1.1.1.42). Catalysed by isocitrate dehydrogenase: CBP31_09250.
  (S)-Malate <=> Fumarate. (S)-Malate <=> Fumarate + H2O (R01082, EC 4.2.1.2). Catalysed by fumarate hydratase, class I: CBP31_14965; fumarate hydratase, class II: aspA (CBP31_06690).
  D-Glucose 1-phosphate <=> alpha-D-Glucose 6-phosphate (R00959, EC 5.4.2.2). Catalysed by phosphoglucomutase: CBP31_01755.
  alpha-D-Glucose 6-phosphate <=> beta-D-Glucose 6-phosphate (R02739, EC 5.3.1.9). Catalysed by glucose-6-phosphate isomerase: CBP31_03315.
  alpha-D-Glucose 6-phosphate <=> beta-D-Fructose 6-phosphate (R02740, EC 5.3.1.9). Catalysed by glucose-6-phosphate isomerase: CBP31_03315.
  alpha-D-Glucose 6-phosphate <=> D-Fructose 6-phosphate (R13199, EC 5.3.1.9). Catalysed by glucose-6-phosphate isomerase: CBP31_03315.
  D-Glucose 1-phosphate <=> D-Glucose 6-phosphate (R08639, EC 5.4.2.2). Catalysed by phosphoglucomutase: CBP31_01755.
  D-Glucose 6-phosphate <=> D-Fructose 6-phosphate (R00771, EC 5.3.1.9). Catalysed by glucose-6-phosphate isomerase: CBP31_03315.
  1D-myo-Inositol 3-phosphate <=> myo-Inositol. 1D-myo-Inositol 3-phosphate + H2O <=> myo-Inositol + Orthophosphate (R01187, EC 3.1.3.25). Catalysed by myo-inositol-1(or 4)-monophosphatase: CBP31_03650.
  L-Homoserine <=> O-Succinyl-L-homoserine. Succinyl-CoA + L-Homoserine <=> CoA + O-Succinyl-L-homoserine (R01777, EC 2.3.1.46). Catalysed by homoserine O-succinyltransferase/O-acetyltransferase: CBP31_09440.
  O-Succinyl-L-homoserine <=> Succinate + L-Cystathionine. O-Succinyl-L-homoserine + L-Cysteine <=> L-Cystathionine + Succinate (R03260, EC 2.5.1.48). Catalysed by cystathionine gamma-synthase: CBP31_08670.
  Succinate <=> Succinyl-CoA. ATP + Succinate + CoA <=> ADP + Orthophosphate + Succinyl-CoA (R00405, EC 6.2.1.5). Catalysed by succinyl-CoA synthetase alpha subunit: CBP31_01985; succinyl-CoA synthetase beta subunit: CBP31_01990.
  Succinate <=> Fumarate. Quinone + Succinate <=> Hydroquinone + Fumarate (R02164, EC 1.3.5.1). Catalysed by succinate dehydrogenase flavoprotein subunit: CBP31_02010; succinate dehydrogenase iron-sulfur subunit: sdhB (CBP31_02005); succinate dehydrogenase cytochrome b subunit: CBP31_02020; succinate dehydrogenase membrane anchor subunit: CBP31_02015.
  L-Threonine <=> 2-Oxobutanoate. L-Threonine <=> 2-Oxobutanoate + Ammonia (R00996, EC 4.3.1.19). Catalysed by threonine dehydratase: CBP31_07665.
  Fe-coproporphyrin III <=> Coproporphyrin III. Fe-coproporphyrin III + 2 H+ <=> Coproporphyrin III + Fe2+ (R11329, EC 4.99.1.9). Catalysed by protoporphyrin/coproporphyrin ferrochelatase: CBP31_01195.
  Aminofructose 6-phosphate <=> Iminoerythrose 4-phosphate. Aminofructose 6-phosphate + D-Ribose 5-phosphate <=> Iminoerythrose 4-phosphate + Sedoheptulose 7-phosphate (R06590, EC 2.2.1.1). Catalysed by transketolase: CBP31_13800.
  AMP <=> ADP. ATP + AMP <=> 2 ADP (R00127, EC 2.7.4.3). Catalysed by adenylate kinase: CBP31_01200.
  IMP <=> 1-(5'-Phosphoribosyl)-5-formamido-4-imidazolecarboxamide. IMP + H2O <=> 1-(5'-Phosphoribosyl)-5-formamido-4-imidazolecarboxamide (R01127, EC 3.5.4.10). Catalysed by phosphoribosylaminoimidazolecarboxamide formyltransferase / IMP cyclohydrolase: CBP31_04180.
  IMP <=> Xanthosine 5'-phosphate. IMP + NAD+ + H2O <=> Xanthosine 5'-phosphate + NADH + H+ (R01130, EC 1.1.1.205). Catalysed by IMP dehydrogenase: CBP31_01965.
  Xanthosine 5'-phosphate <=> Xanthine. Xanthosine 5'-phosphate + Diphosphate <=> Xanthine + 5-Phospho-alpha-D-ribose 1-diphosphate (R02142, EC 2.4.2.22, 2.4.2.8). Catalysed by hypoxanthine phosphoribosyltransferase: CBP31_05870; xanthine phosphoribosyltransferase: CBP31_12000.
  Xanthosine 5'-phosphate <=> Xanthosine. Xanthosine 5'-phosphate + H2O <=> Xanthosine + Orthophosphate (R02719, EC 3.1.3.5). Catalysed by 5'-nucleotidase: CBP31_14095; 5'-nucleotidase: CBP31_00560; 5'/3'-nucleotidase: CBP31_04580.
  Xanthosine <=> Xanthine. Xanthosine + Orthophosphate <=> Xanthine + alpha-D-Ribose 1-phosphate (R02297, EC 2.4.2.1). Catalysed by purine-nucleoside phosphorylase: CBP31_10665; purine/pyrimidine-nucleoside phosphorylase: CBP31_01460.
  L-Asparagine <=> L-Aspartate. ATP + L-Aspartate + Ammonia <=> AMP + Diphosphate + L-Asparagine (R00483, EC 6.3.1.1). Catalysed by aspartate--ammonia ligase: CBP31_06080.
  L-Asparagine <=> L-Aspartate. L-Asparagine + H2O <=> L-Aspartate + Ammonia (R00485, EC 3.5.1.1). Catalysed by L-asparaginase: CBP31_14515, CBP31_14720.
  Sulfate <=> Adenylyl sulfate. ATP + Sulfate <=> Diphosphate + Adenylyl sulfate (R00529, EC 2.7.7.4). Catalysed by bifunctional enzyme CysN/CysC: CBP31_14680; sulfate adenylyltransferase subunit 2: CBP31_14685.
  N-Acetylornithine <=> L-Ornithine. N-Acetylornithine + H2O <=> Acetate + L-Ornithine (R00669, EC 3.5.1.16). Catalysed by acetylornithine deacetylase: CBP31_08775.
  Ethanol <=> Acetaldehyde. Ethanol + NAD+ <=> Acetaldehyde + NADH + H+ (R00754, EC 1.1.1.1). Catalysed by S-(hydroxymethyl)glutathione dehydrogenase / alcohol dehydrogenase: CBP31_04325, CBP31_15015; alcohol dehydrogenase: CBP31_14020.
  5-Phosphoribosylamine <=> 5-Phospho-alpha-D-ribose 1-diphosphate. 5-Phosphoribosylamine + Diphosphate + L-Glutamate <=> L-Glutamine + 5-Phospho-alpha-D-ribose 1-diphosphate + H2O (R01072, EC 2.4.2.14). Catalysed by amidophosphoribosyltransferase: CBP31_13460.
  L-Leucine <=> 4-Methyl-2-oxopentanoate. L-Leucine + 2-Oxoglutarate <=> 4-Methyl-2-oxopentanoate + L-Glutamate (R01090, EC 2.6.1.42). Catalysed by branched-chain amino acid aminotransferase: CBP31_07310.
  Butanoyl-CoA <=> Crotonoyl-CoA. Butanoyl-CoA + NAD+ <=> Crotonoyl-CoA + NADH + H+ (R01171, EC 1.3.1.44). Catalysed by enoyl-[acyl-carrier protein] reductase / trans-2-enoyl-CoA reductase (NAD+): CBP31_03705.
  (S)-3-Hydroxybutanoyl-CoA <=> Acetoacetyl-CoA. (S)-3-Hydroxybutanoyl-CoA + NAD+ <=> Acetoacetyl-CoA + NADH + H+ (R01975, EC 1.1.1.35). Catalysed by 3-hydroxyacyl-CoA dehydrogenase / enoyl-CoA hydratase / 3-hydroxybutyryl-CoA epimerase: CBP31_01210; 3-hydroxyacyl-CoA dehydrogenase / enoyl-CoA hydratase / 3-hydroxybutyryl-CoA epimerase / enoyl-CoA isomerase: CBP31_07110.
  N-Acetylornithine <=> N-Acetyl-L-glutamate 5-semialdehyde. N-Acetylornithine + 2-Oxoglutarate <=> N-Acetyl-L-glutamate 5-semialdehyde + L-Glutamate (R02283, EC 2.6.1.11). Catalysed by acetylornithine/N-succinyldiaminopimelate aminotransferase: CBP31_04225.
  (S)-3-Hydroxybutanoyl-CoA <=> Crotonoyl-CoA. (S)-3-Hydroxybutanoyl-CoA <=> Crotonoyl-CoA + H2O (R03026, EC 4.2.1.17). Catalysed by 3-hydroxyacyl-CoA dehydrogenase / enoyl-CoA hydratase / 3-hydroxybutyryl-CoA epimerase: CBP31_01210; 3-hydroxyacyl-CoA dehydrogenase / enoyl-CoA hydratase / 3-hydroxybutyryl-CoA epimerase / enoyl-CoA isomerase: CBP31_07110.
  Links (S)-2-Methylbutanoyl-CoA and CoA. (S)-2-Methylbutanoyl-CoA + Enzyme N6-(dihydrolipoyl)lysine <=> CoA + [Dihydrolipoyllysine-residue (2-methylpropanoyl)transferase] S-(2-methylbutanoyl)dihydrolipoyllysine (R03174, EC 2.3.1.168). Catalysed by 2-oxoisovalerate dehydrogenase E2 component (dihydrolipoyl transacylase): CBP31_03895.
  5-Phosphoribosylamine <=> 5'-Phosphoribosylglycinamide. ATP + 5-Phosphoribosylamine + Glycine <=> ADP + Orthophosphate + 5'-Phosphoribosylglycinamide (R04144, EC 6.3.4.13). Catalysed by phosphoribosylamine---glycine ligase: CBP31_04185.
  5'-Phosphoribosylglycinamide <=> 5'-Phosphoribosyl-N-formylglycinamide. 10-Formyltetrahydrofolate + 5'-Phosphoribosylglycinamide <=> Tetrahydrofolate + 5'-Phosphoribosyl-N-formylglycinamide (R04325, EC 2.1.2.2). Catalysed by phosphoribosylglycinamide formyltransferase 1: CBP31_12330.
  5'-Phosphoribosyl-N-formylglycinamide <=> 2-(Formamido)-N1-(5'-phosphoribosyl)acetamidine. ATP + 5'-Phosphoribosyl-N-formylglycinamide + L-Glutamine + H2O <=> ADP + Orthophosphate + 2-(Formamido)-N1-(5'-phosphoribosyl)acetamidine + L-Glutamate (R04463, EC 6.3.5.3). Catalysed by phosphoribosylformylglycinamidine synthase: CBP31_03745.
  2-(Formamido)-N1-(5'-phosphoribosyl)acetamidine <=> Aminoimidazole ribotide. ATP + 2-(Formamido)-N1-(5'-phosphoribosyl)acetamidine <=> ADP + Orthophosphate + Aminoimidazole ribotide (R04208, EC 6.3.3.1). Catalysed by phosphoribosylformylglycinamidine cyclo-ligase: CBP31_12335.
  Aminoimidazole ribotide <=> 5-Carboxyamino-1-(5-phospho-D-ribosyl)imidazole. ATP + Aminoimidazole ribotide + HCO3- <=> ADP + Orthophosphate + 5-Carboxyamino-1-(5-phospho-D-ribosyl)imidazole (R07404, EC 6.3.4.18). Catalysed by 5-(carboxyamino)imidazole ribonucleotide synthase: CBP31_01570.
  5-Carboxyamino-1-(5-phospho-D-ribosyl)imidazole <=> 1-(5-Phospho-D-ribosyl)-5-amino-4-imidazolecarboxylate (R07405, EC 5.4.99.18). Catalysed by 5-(carboxyamino)imidazole ribonucleotide mutase: CBP31_01575.
  1-(5-Phospho-D-ribosyl)-5-amino-4-imidazolecarboxylate <=> 1-(5'-Phosphoribosyl)-5-amino-4-(N-succinocarboxamide)-imidazole. ATP + 1-(5-Phospho-D-ribosyl)-5-amino-4-imidazolecarboxylate + L-Aspartate <=> ADP + Orthophosphate + 1-(5'-Phosphoribosyl)-5-amino-4-(N-succinocarboxamide)-imidazole (R04591, EC 6.3.2.6). Catalysed by phosphoribosylaminoimidazole-succinocarboxamide synthase: CBP31_10775.
  1-(5'-Phosphoribosyl)-5-amino-4-(N-succinocarboxamide)-imidazole <=> 1-(5'-Phosphoribosyl)-5-amino-4-imidazolecarboxamide. 1-(5'-Phosphoribosyl)-5-amino-4-(N-succinocarboxamide)-imidazole <=> Fumarate + 1-(5'-Phosphoribosyl)-5-amino-4-imidazolecarboxamide (R04559, EC 4.3.2.2). Catalysed by adenylosuccinate lyase: CBP31_03615.
  1-(5'-Phosphoribosyl)-5-amino-4-imidazolecarboxamide <=> 1-(5'-Phosphoribosyl)-5-formamido-4-imidazolecarboxamide. 10-Formyltetrahydrofolate + 1-(5'-Phosphoribosyl)-5-amino-4-imidazolecarboxamide <=> Tetrahydrofolate + 1-(5'-Phosphoribosyl)-5-formamido-4-imidazolecarboxamide (R04560, EC 2.1.2.3). Catalysed by phosphoribosylaminoimidazolecarboxamide formyltransferase / IMP cyclohydrolase: CBP31_04180.
  5'-Phosphoribosylglycinamide <=> 5'-Phosphoribosyl-N-formylglycinamide. Formate + ATP + 5'-Phosphoribosylglycinamide <=> ADP + Orthophosphate + 5'-Phosphoribosyl-N-formylglycinamide (R06974, EC 6.3.1.21). Catalysed by phosphoribosylglycinamide formyltransferase 2: CBP31_11575.
  (2S,3S)-3-Hydroxy-2-methylbutanoyl-CoA <=> 2-Methylacetoacetyl-CoA. (2S,3S)-3-Hydroxy-2-methylbutanoyl-CoA + NAD+ <=> 2-Methylacetoacetyl-CoA + NADH + H+ (R04203, EC 1.1.1.35). Catalysed by 3-hydroxyacyl-CoA dehydrogenase / enoyl-CoA hydratase / 3-hydroxybutyryl-CoA epimerase: CBP31_01210; 3-hydroxyacyl-CoA dehydrogenase / enoyl-CoA hydratase / 3-hydroxybutyryl-CoA epimerase / enoyl-CoA isomerase: CBP31_07110.
  (2S,3S)-3-Hydroxy-2-methylbutanoyl-CoA <=> 2-Methylbut-2-enoyl-CoA. (2S,3S)-3-Hydroxy-2-methylbutanoyl-CoA <=> 2-Methylbut-2-enoyl-CoA + H2O (R04204, EC 4.2.1.17). Catalysed by 3-hydroxyacyl-CoA dehydrogenase / enoyl-CoA hydratase / 3-hydroxybutyryl-CoA epimerase: CBP31_01210; 3-hydroxyacyl-CoA dehydrogenase / enoyl-CoA hydratase / 3-hydroxybutyryl-CoA epimerase / enoyl-CoA isomerase: CBP31_07110.
  2-Octaprenyl-6-methoxy-1,4-benzoquinone <=> 2-Octaprenyl-3-methyl-6-methoxy-1,4-benzoquinone. 2-Octaprenyl-6-methoxy-1,4-benzoquinone + S-Adenosyl-L-methionine <=> 2-Octaprenyl-3-methyl-6-methoxy-1,4-benzoquinone + S-Adenosyl-L-homocysteine (R04990). Catalysed by demethylmenaquinone methyltransferase / 2-methoxy-6-polyprenyl-1,4-benzoquinol methylase: CBP31_08975.
  2-Octaprenyl-3-methyl-5-hydroxy-6-methoxy-1,4-benzoquinone <=> Ubiquinone-8. 2-Octaprenyl-3-methyl-5-hydroxy-6-methoxy-1,4-benzoquinone + S-Adenosyl-L-methionine <=> Ubiquinone-8 + S-Adenosyl-L-homocysteine (R05614, EC 2.1.1.64). Catalysed by 2-polyprenyl-6-hydroxyphenyl methylase / 3-demethylubiquinone-9 3-methyltransferase: CBP31_01885.
  UDP-glucose <=> D-Glucose 1-phosphate. UTP + D-Glucose 1-phosphate <=> Diphosphate + UDP-glucose (R00289, EC 2.7.7.9). Catalysed by UTP--glucose-1-phosphate uridylyltransferase: CBP31_02525.
  (S)-3-Methyl-2-oxopentanoic acid + Enzyme N6-(lipoyl)lysine <=> [Dihydrolipoyllysine-residue (2-methylpropanoyl)transferase] S-(2-methylbutanoyl)dihydrolipoyllysine + CO2 (R04225, EC 1.2.4.4). Catalysed by 2-oxoisovalerate dehydrogenase E1 component subunit alpha: CBP31_03905; 2-oxoisovalerate dehydrogenase E1 component subunit beta: CBP31_03900.
  Enzyme N6-(dihydrolipoyl)lysine + NAD+ <=> Enzyme N6-(lipoyl)lysine + NADH + H+ (R07618, EC 1.8.1.4). Catalysed by dihydrolipoyl dehydrogenase: CBP31_04420, CBP31_04785.

Other genes on the map
  CBP31_06585: thiosulfate sulfurtransferase [K02439; EC 2.8.1.1]
  CBP31_15165: phosphate acyltransferase [K03621; EC 2.3.1.274]
  CBP31_14575: N-carbamoylputrescine amidase [K12251; EC 3.5.1.53]

The pathway described above: Biosynthesis of secondary metabolites - Oceanisphaera profunda
KEGG pathway opf01110

Modules complete in this genome
  Valine/isoleucine biosynthesis, pyruvate => valine / 2-oxobutanoate => isoleucine (M00019)
  Cysteine biosynthesis, serine => cysteine (M00021)
  Shikimate pathway, phosphoenolpyruvate + erythrose-4P => chorismate (M00022)
  Tryptophan biosynthesis, chorismate => tryptophan (M00023)
  Phenylalanine biosynthesis, chorismate => phenylpyruvate => phenylalanine (M00024)
  Riboflavin biosynthesis, plants and bacteria, GTP => riboflavin/FMN/FAD (M00125)
  Histidine biosynthesis, PRPP => histidine (M00026)
  Glyoxylate cycle (M00012)
  Pantothenate biosynthesis, valine/L-aspartate => pantothenate (M00119)
  Threonine biosynthesis, aspartate => homoserine => threonine (M00018)
  Heme biosynthesis, plants and bacteria, glutamate => heme (M00121)
  Leucine biosynthesis, 2-oxoisovalerate => 2-oxoisocaproate (M00432)
  Siroheme biosynthesis, glutamyl-tRNA => siroheme (M00846)
  dTDP-L-Rha biosynthesis, Glc-1P => dTDP-L-Rha (M00793)

Related pathways
  Glycolysis / Gluconeogenesis; Citrate cycle (TCA cycle); Pentose phosphate pathway; Ubiquinone and other terpenoid-quinone biosynthesis; Arginine biosynthesis; Purine metabolism; Alanine, aspartate and glutamate metabolism; Glycine, serine and threonine metabolism; Monobactam biosynthesis; Cysteine and methionine metabolism; Valine, leucine and isoleucine degradation; Valine, leucine and isoleucine biosynthesis; Lysine biosynthesis; Carbapenem biosynthesis; Histidine metabolism; Tryptophan metabolism; Phenylalanine, tyrosine and tryptophan biosynthesis; Novobiocin biosynthesis; Cyanoamino acid metabolism; Starch and sucrose metabolism; Streptomycin biosynthesis; Polyketide sugar unit biosynthesis; Acarbose and validamycin biosynthesis; Glycerophospholipid metabolism; alpha-Linolenic acid metabolism; Glyoxylate and dicarboxylate metabolism; Butanoate metabolism; Riboflavin metabolism; Pantothenate and CoA biosynthesis; Porphyrin metabolism; Terpenoid backbone biosynthesis; Biosynthesis of various plant secondary metabolites
